One subsystem of iY75_1357 (pascalaldo/bigg_models_data), a genome-scale metabolic model of an organism or community that the file does not name: 271 reactions and 7 genes (part 2 of 2).

134. Glycerol-3-phosphate transport via diffusion (extracellular to periplasm)
   Glycerol 3-phosphate [extracellular space] <=> Glycerol 3-phosphate [periplasm]
   Genes: Y75_p0232 or Y75_p0901 or Y75_p1353 or Y75_p2176

135. D-glycerate transport via diffusion (extracellular to periplasm)
   (R)-Glycerate [extracellular space] <=> (R)-Glycerate [periplasm]
   Genes: Y75_p0232 or Y75_p0901 or Y75_p1353 or Y75_p2176

136. glycolate transport via diffusion (extracellular to periplasm)
   Glycolate [extracellular space] <=> Glycolate [periplasm]
   Genes: Y75_p0232 or Y75_p0901 or Y75_p1353 or Y75_p2176

137. glycerol transport via diffusion (extracellular to periplasm)
   Glycerol [extracellular space] <=> Glycerol [periplasm]
   Genes: Y75_p0232 or Y75_p0901 or Y75_p1353 or Y75_p2176

138. Glycine transport via diffusion (extracellular to periplasm)
   Glycine [extracellular space] <=> Glycine [periplasm]
   Genes: Y75_p0232 or Y75_p0901 or Y75_p1353 or Y75_p2176

139. GMP transport via diffusion (extracellular to periplasm)
   GMP [extracellular space] <=> GMP [periplasm]
   Genes: Y75_p1353 or Y75_p2176 or Y75_p0232 or Y75_p0901

140. guanosine transport via diffusion (extracellular to periplasm)
   Guanosine [extracellular space] <=> Guanosine [periplasm]
   Genes: Y75_p0232 or Y75_p0901 or Y75_p1353 or Y75_p2176

141. glutathione (ox) transport via diffusion (extracellular to periplasm)
   Oxidized glutathione [extracellular space] <=> Oxidized glutathione [periplasm]
   Genes: Y75_p0232 or Y75_p0901 or Y75_p1353 or Y75_p2176

142. glutathione transport via diffusion (extracellular to periplasm)
   Reduced glutathione [extracellular space] <=> Reduced glutathione [periplasm]
   Genes: Y75_p0232 or Y75_p0901 or Y75_p1353 or Y75_p2176

143. GTP transport via diffusion (extracellular to periplasm)
   GTP [extracellular space] <=> GTP [periplasm]
   Genes: Y75_p0232 or Y75_p0901 or Y75_p1353 or Y75_p2176

144. hydrogen peroxide transport via diffusion (external)
   Hydrogen peroxide [extracellular space] <=> Hydrogen peroxide [periplasm]
   Genes: Y75_p0232 or Y75_p0901 or Y75_p1353 or Y75_p2176

145. H2O transport via diffusion (extracellular to periplasm)
   H2O [extracellular space] <=> H2O [periplasm]
   Genes: Y75_p0929 or Y75_p3311 or Y75_p2176 or Y75_p0232 or Y75_p1295 or Y75_p1353 or Y75_p0901 (can also be spontaneous)

146. h2s transport via diffusion (extracellular to periplasm)
   Hydrogen sulfide [extracellular space] <=> Hydrogen sulfide [periplasm]
   Genes: Y75_p0232 or Y75_p0901 or Y75_p1353 or Y75_p2176

147. hydrogen transport via diffusion (extracellular to periplasm)
   H2 [extracellular space] <=> H2 [periplasm]
   Genes: Y75_p0232 or Y75_p0901 or Y75_p1353 or Y75_p2176

148. 3-hydroxycinnamic acid transport via diffusion (extracellular to periplasm)
   3-hydroxycinnamic acid [extracellular space] <=> 3-hydroxycinnamic acid [periplasm]
   Genes: Y75_p0232 or Y75_p0901 or Y75_p1353 or Y75_p2176

149. mercury (Hg+2) transport via diffusion (extracellular to periplasm)
   Hg2+ [extracellular space] <=> Hg2+ [periplasm]
   Genes: Y75_p0232 or Y75_p0901 or Y75_p1353 or Y75_p2176

150. L-histidine transport via diffusion (extracellular to periplasm)
   L-Histidine [extracellular space] <=> L-Histidine [periplasm]
   Genes: Y75_p0232 or Y75_p0901 or Y75_p1353 or Y75_p2176

151. L-homoserine transport via diffusion (extracellular to periplasm)
   L-Homoserine [extracellular space] <=> L-Homoserine [periplasm]
   Genes: Y75_p0232 or Y75_p0901 or Y75_p1353 or Y75_p2176

152. 3-(3-hydroxyphenyl)propionate transport via diffusion (extracellular to periplasm)
   3-(3-hydroxy-phenyl)propionate [extracellular space] <=> 3-(3-hydroxy-phenyl)propionate [periplasm]
   Genes: Y75_p0901 or Y75_p1353 or Y75_p2176 or Y75_p0232

153. Hexanoate transport via diffusion (extracellular to periplasm)
   Hexanoate (n-C6:0) [extracellular space] <=> Hexanoate (n-C6:0) [periplasm]
   Genes: Y75_p2176 or Y75_p0232 or Y75_p0901 or Y75_p1353

154. Hypoxanthine transport via diffusion (extracellular to periplasm)
   Hypoxanthine [extracellular space] <=> Hypoxanthine [periplasm]
   Genes: Y75_p0232 or Y75_p0901 or Y75_p1353 or Y75_p2176

155. proton transport via diffusion (extracellular to periplasm)
   H+ [extracellular space] <=> H+ [periplasm]
   Genes: Y75_p0901 or Y75_p1353 or Y75_p2176 or Y75_p0232

156. L-idonate transport via diffusion (extracellular to periplasm)
   L-Idonate [extracellular space] <=> L-Idonate [periplasm]
   Genes: Y75_p0232 or Y75_p0901 or Y75_p1353 or Y75_p2176

157. L-isoleucine transport via diffusion (extracellular to periplasm)
   L-Isoleucine [extracellular space] <=> L-Isoleucine [periplasm]
   Genes: Y75_p0232 or Y75_p0901 or Y75_p1353 or Y75_p2176

158. IMP transport via diffusion (extracellular to periplasm)
   IMP [extracellular space] <=> IMP [periplasm]
   Genes: Y75_p0232 or Y75_p0901 or Y75_p1353 or Y75_p2176

159. Indole transport via diffusion (extracellular to periplasm)
   Indole [extracellular space] <=> Indole [periplasm]
   Genes: Y75_p0232 or Y75_p0901 or Y75_p1353 or Y75_p2176

160. inositol transport via diffusion (extracellular to periplasm)
   myo-Inositol [extracellular space] <=> myo-Inositol [periplasm]
   Genes: Y75_p0232 or Y75_p0901 or Y75_p1353 or Y75_p2176

161. isethionate transport via diffusion (extracellular to periplasm)
   Isethionic acid [extracellular space] <=> Isethionic acid [periplasm]
   Genes: Y75_p0232 or Y75_p0901 or Y75_p1353 or Y75_p2176

162. potassium transport via diffusion (extracellular to periplasm)
   potassium [extracellular space] <=> potassium [periplasm]
   Genes: Y75_p0232 or Y75_p0901 or Y75_p1353 or Y75_p2176

163. L-lactate transport via diffusion (extracellular to periplasm)
   L-Lactate [extracellular space] <=> L-Lactate [periplasm]
   Genes: Y75_p0901 or Y75_p1353 or Y75_p2176 or Y75_p0232

164. L-alanyl-D-glutamate transport via diffusion (extracellular to periplasm)
   L-alanine-D-glutamate [extracellular space] <=> L-alanine-D-glutamate [periplasm]
   Genes: Y75_p2176 or Y75_p1353 or Y75_p0232 or Y75_p0901

165. L-alanyl-L-glutamate transport via diffusion (extracellular to periplasm)
   L-alanine-L-glutamate [extracellular space] <=> L-alanine-L-glutamate [periplasm]
   Genes: Y75_p2176 or Y75_p1353 or Y75_p0232 or Y75_p0901

166. Lactose transport via diffusion (extracellular to periplasm)
   Lactose [extracellular space] <=> Lactose [periplasm]
   Genes: Y75_p0232 or Y75_p0901 or Y75_p1353 or Y75_p2176

167. L-leucine transport via diffusion (extracellular to periplasm)
   L-Leucine [extracellular space] <=> L-Leucine [periplasm]
   Genes: Y75_p0232 or Y75_p0901 or Y75_p1353 or Y75_p2176

168. lipoate transport via diffusion (extracellular to periplasm)
   Lipoate [extracellular space] <=> Lipoate [periplasm]
   Genes: Y75_p1353 or Y75_p2176 or Y75_p0901 or Y75_p0232

169. L-lysine transport via diffusion (extracellular to periplasm)
   L-Lysine [extracellular space] <=> L-Lysine [periplasm]
   Genes: Y75_p0232 or Y75_p0901 or Y75_p1353 or Y75_p2176

170. L-Lyxose transport via diffusion (extracellular to periplasm)
   L-Lyxose [extracellular space] <=> L-Lyxose [periplasm]
   Genes: Y75_p0232 or Y75_p0901 or Y75_p1353 or Y75_p2176

171. D-Malate transport via diffusion (extracellular to periplasm)
   D-Malate [extracellular space] <=> D-Malate [periplasm]
   Genes: Y75_p2176 or Y75_p1353 or Y75_p0232 or Y75_p0901

172. Malate transport via diffusion (extracellular to periplasm)
   L-Malate [extracellular space] <=> L-Malate [periplasm]
   Genes: Y75_p0232 or Y75_p0901 or Y75_p1353 or Y75_p2176

173. Mannose 6-phosphate transport via diffusion (extracellular to periplasm)
   D-Mannose 6-phosphate [extracellular space] <=> D-Mannose 6-phosphate [periplasm]
   Genes: Y75_p0232 or Y75_p0901 or Y75_p1353 or Y75_p2176

174. 2-O-alpha-mannosyl-D-glycerate transport via diffusion (extracellular to periplasm)
   2(alpha-D-Mannosyl)-D-glycerate [extracellular space] <=> 2(alpha-D-Mannosyl)-D-glycerate [periplasm]
   Genes: Y75_p0232 or Y75_p0901 or Y75_p1353 or Y75_p2176

175. D-mannose transport via diffusion (extracellular to periplasm)
   D-Mannose [extracellular space] <=> D-Mannose [periplasm]
   Genes: Y75_p0232 or Y75_p0901 or Y75_p1353 or Y75_p2176

176. melibiose transport via diffusion (extracellular to periplasm)
   Melibiose [extracellular space] <=> Melibiose [periplasm]
   Genes: Y75_p0232 or Y75_p0901 or Y75_p1353 or Y75_p2176

177. Methanol transport via diffusion (extracellular to periplasm)
   Methanol [extracellular space] <=> Methanol [periplasm]
   Genes: Y75_p1353 or Y75_p0901 or Y75_p2176 or Y75_p0232

178. D-methionine transport via diffusion (extracellular to periplasm)
   D-Methionine [extracellular space] <=> D-Methionine [periplasm]
   Genes: Y75_p0232 or Y75_p0901 or Y75_p1353 or Y75_p2176

179. L-methionine S-oxide diffusion (extracellular)
   L-Methionine Sulfoxide [extracellular space] <=> L-Methionine Sulfoxide [periplasm]
   Genes: Y75_p0232 or Y75_p0901 or Y75_p1353 or Y75_p2176

180. L-methionine R-oxide diffusion (extracellular)
   L-methionine-R-sulfoxide [extracellular space] <=> L-methionine-R-sulfoxide [periplasm]
   Genes: Y75_p0232 or Y75_p0901 or Y75_p1353 or Y75_p2176

181. L-methionine transport via diffusion (extracellular to periplasm)
   L-Methionine [extracellular space] <=> L-Methionine [periplasm]
   Genes: Y75_p0232 or Y75_p0901 or Y75_p1353 or Y75_p2176

182. magnesium (Mg+2) transport via diffusion (extracellular to periplasm)
   magnesium [extracellular space] <=> magnesium [periplasm]
   Genes: Y75_p0232 or Y75_p0901 or Y75_p1353 or Y75_p2176

183. Minocycline transport via diffusion (extracellular to periplasm)
   minocycline [extracellular space] <=> minocycline [periplasm]
   Genes: Y75_p1353 or Y75_p2176 or Y75_p0901 or Y75_p0232

184. S-methyl-L-methionine transport via diffusion (extracellular to periplasm)
   S-Methyl-L-methionine [extracellular space] <=> S-Methyl-L-methionine [periplasm]
   Genes: Y75_p0232 or Y75_p0901 or Y75_p1353 or Y75_p2176

185. mannitol transport via diffusion (extracellular to periplasm)
   D-Mannitol [extracellular space] <=> D-Mannitol [periplasm]
   Genes: Y75_p0232 or Y75_p0901 or Y75_p1353 or Y75_p2176

186. Manganese (Mn+2) transport via diffusion (extracellular to periplasm)
   Mn2+ [extracellular space] <=> Mn2+ [periplasm]
   Genes: Y75_p0232 or Y75_p0901 or Y75_p1353 or Y75_p2176

187. molybdate transport via diffusion (extracellular to periplasm)
   Molybdate [extracellular space] <=> Molybdate [periplasm]
   Genes: Y75_p0232 or Y75_p0901 or Y75_p1353 or Y75_p2176

188. methanesulfonate transport via diffusion (extracellular to periplasm)
   methanesulfonate [extracellular space] <=> methanesulfonate [periplasm]
   Genes: Y75_p0232 or Y75_p0901 or Y75_p1353 or Y75_p2176

189. nitrious oxide transport via diffusion (extracellular to periplasm)
   Nitrous oxide [extracellular space] <=> Nitrous oxide [periplasm]
   Genes: Y75_p0232 or Y75_p0901 or Y75_p1353 or Y75_p2176

190. Nicotinic acid transport via diffusion (extracellular to periplasm)
   Nicotinate [extracellular space] <=> Nicotinate [periplasm]
   Genes: Y75_p0232 or Y75_p0901 or Y75_p1353 or Y75_p2176

191. sodium transport via diffusion (extracellular to periplasm)
   Sodium [extracellular space] <=> Sodium [periplasm]
   Genes: Y75_p0232 or Y75_p0901 or Y75_p1353 or Y75_p2176

192. ammonia transport via diffusion (extracellular to periplasm)
   Ammonium [extracellular space] <=> Ammonium [periplasm]
   Genes: Y75_p0232 or Y75_p0901 or Y75_p1353 or Y75_p2176

193. nickel transport via diffusion (extracellular to periplasm)
   nickel [extracellular space] <=> nickel [periplasm]
   Genes: Y75_p0232 or Y75_p0901 or Y75_p1353 or Y75_p2176

194. NMN transport via diffusion (extracellular to periplasm)
   NMN [extracellular space] <=> NMN [periplasm]
   Genes: Y75_p0232 or Y75_p0901 or Y75_p1353 or Y75_p2176

195. nitrite transport via diffusion (extracellular to periplasm)
   Nitrite [extracellular space] <=> Nitrite [periplasm]
   Genes: Y75_p0232 or Y75_p0901 or Y75_p1353 or Y75_p2176

196. nitrate transport via diffusion (extracellular to periplasm)
   Nitrate [extracellular space] <=> Nitrate [periplasm]
   Genes: Y75_p1353 or Y75_p0232 or Y75_p0901 or Y75_p2176

197. nitric oxide transport via diffusion (extracellular to periplasm)
   Nitric oxide [extracellular space] <=> Nitric oxide [periplasm]
   Genes: Y75_p0232 or Y75_p0901 or Y75_p1353 or Y75_p2176

198. superoxide anion transport via diffusion (extracellular to periplasm)
   Superoxide anion [extracellular space] <=> Superoxide anion [periplasm]
   Genes: Y75_p1353 or Y75_p2176 or Y75_p0232 or Y75_p0901

199. oxygen transport via diffusion (extracellular to periplasm)
   O2 [extracellular space] <=> O2 [periplasm]
   Genes: Y75_p0232 or Y75_p0901 or Y75_p1353 or Y75_p2176

200. Octanoate transport via diffusion (extracellular to periplasm)
   octanoate (n-C8:0) [extracellular space] <=> octanoate (n-C8:0) [periplasm]
   Genes: Y75_p0232 or Y75_p0901 or Y75_p1353 or Y75_p2176

201. ornithine transport via diffusion (extracellular to periplasm)
   Ornithine [extracellular space] <=> Ornithine [periplasm]
   Genes: Y75_p0232 or Y75_p0901 or Y75_p1353 or Y75_p2176

202. Orotate transport via diffusion (extracellular to periplasm)
   Orotate [extracellular space] <=> Orotate [periplasm]
   Genes: Y75_p2176 or Y75_p1353 or Y75_p0901 or Y75_p0232

203. phenethylacetaldehyde transport via diffusion (extracellular to periplasm)
   Phenylacetaldehyde [extracellular space] <=> Phenylacetaldehyde [periplasm]
   Genes: Y75_p0232 or Y75_p0901 or Y75_p1353 or Y75_p2176

204. phenethylamine transport via diffusion (extracellular to periplasm)
   Phenethylamine [extracellular space] <=> Phenethylamine [periplasm]
   Genes: Y75_p0232 or Y75_p0901 or Y75_p1353 or Y75_p2176

205. L-phenylalanine transport via diffusion (extracellular to periplasm)
   L-Phenylalanine [extracellular space] <=> L-Phenylalanine [periplasm]
   Genes: Y75_p0232 or Y75_p0901 or Y75_p1353 or Y75_p2176

206. phosphate transport via diffusion (extracellular to periplasm)
   Phosphate [extracellular space] <=> Phosphate [periplasm]
   Genes: Y75_p0232 or Y75_p0901 or Y75_p1353 or Y75_p2176

207. Pantothenate transport via diffusion (extracellular to periplasm)
   (R)-Pantothenate [extracellular space] <=> (R)-Pantothenate [periplasm]
   Genes: Y75_p0232 or Y75_p0901 or Y75_p1353 or Y75_p2176

208. propanal transport via diffusion (extracellular to periplasm)
   Propanal [extracellular space] <=> Propanal [periplasm]
   Genes: Y75_p0232 or Y75_p0901 or Y75_p1353 or Y75_p2176

209. propionate transport via diffusion
   Propionate (n-C3:0) [extracellular space] <=> Propionate (n-C3:0) [periplasm]
   Genes: Y75_p1353 or Y75_p0901 or Y75_p2176 or Y75_p0232

210. 3-phenylpropionate transport via diffusion (extracellular to periplasm)
   Phenylpropanoate [extracellular space] <=> Phenylpropanoate [periplasm]
   Genes: Y75_p0232 or Y75_p0901 or Y75_p1353 or Y75_p2176

211. Phosphonate transport via diffusion (extracellular to periplasm)
   Phosphonate [extracellular space] <=> Phosphonate [periplasm]
   Genes: Y75_p0232 or Y75_p0901 or Y75_p1353 or Y75_p2176

212. L-Prolinylglycine transport via diffusion (extracellular to periplasm)
   L-Prolinylglycine [extracellular space] <=> L-Prolinylglycine [periplasm]
   Genes: Y75_p0232 or Y75_p0901 or Y75_p1353 or Y75_p2176

213. L-proline transport via diffusion (extracellular to periplasm)
   L-Proline [extracellular space] <=> L-Proline [periplasm]
   Genes: Y75_p1353 or Y75_p2176 or Y75_p0232 or Y75_p0901

214. psicoselysine transporter via diffusion (extracellular)
   psicoselysine [extracellular space] <=> psicoselysine [periplasm]
   Genes: Y75_p2176 or Y75_p1353 or Y75_p0232 or Y75_p0901

215. phospho-L-serine transport via diffusion (extracellular to periplasm)
   O-Phospho-L-serine [extracellular space] <=> O-Phospho-L-serine [periplasm]
   Genes: Y75_p0232 or Y75_p0901 or Y75_p1353 or Y75_p2176

216. putrescine transport via diffusion (extracellular to periplasm)
   Putrescine [extracellular space] <=> Putrescine [periplasm]
   Genes: Y75_p0232 or Y75_p0901 or Y75_p1353 or Y75_p2176

217. pyridoxamine transport via diffusion (extracellular)
   Pyridoxamine [extracellular space] <=> Pyridoxamine [periplasm]
   Genes: Y75_p2176 or Y75_p0901 or Y75_p1353 or Y75_p0232

218. pyridoxine transport via diffusion (extracellular)
   Pyridoxine [extracellular space] <=> Pyridoxine [periplasm]
   Genes: Y75_p2176 or Y75_p0901 or Y75_p1353 or Y75_p0232

219. pyridoxal transport via diffusion (extracellular)
   Pyridoxal [extracellular space] <=> Pyridoxal [periplasm]
   Genes: Y75_p2176 or Y75_p0901 or Y75_p1353 or Y75_p0232

220. pyruvate transport via diffusion (extracellular to periplasm)
   Pyruvate [extracellular space] <=> Pyruvate [periplasm]
   Genes: Y75_p0232 or Y75_p0901 or Y75_p1353 or Y75_p2176

221. Quinate transport via diffusion (extracellular to periplasm)
   Quinate [extracellular space] <=> Quinate [periplasm]
   Genes: Y75_p2176 or Y75_p1353 or Y75_p0232 or Y75_p0901

222. Ribose 5-phosphate transport via diffusion (extracellular to periplasm)
   alpha-D-Ribose 5-phosphate [extracellular space] <=> alpha-D-Ribose 5-phosphate [periplasm]
   Genes: Y75_p0232 or Y75_p0901 or Y75_p1353 or Y75_p2176

223. ribose transport via diffusion (extracellular to periplasm)
   D-Ribose [extracellular space] <=> D-Ribose [periplasm]
   Genes: Y75_p0232 or Y75_p0901 or Y75_p1353 or Y75_p2176

224. L-rhamnose transport via diffusion (extracellular to periplasm)
   L-Rhamnose [extracellular space] <=> L-Rhamnose [periplasm]
   Genes: Y75_p2176 or Y75_p0232 or Y75_p0901 or Y75_p1353

225. D-sorbitol transport via diffusion (extracellular to periplasm)
   D-Sorbitol [extracellular space] <=> D-Sorbitol [periplasm]
   Genes: Y75_p0232 or Y75_p0901 or Y75_p1353 or Y75_p2176

226. selenate transport via diffusion (extracellular to periplasm)
   Selenate [extracellular space] <=> Selenate [periplasm]
   Genes: Y75_p1353 or Y75_p0901 or Y75_p2176 or Y75_p0232

227. L-serine transport via diffusion (extracellular to periplasm)
   L-Serine [extracellular space] <=> L-Serine [periplasm]
   Genes: Y75_p0232 or Y75_p0901 or Y75_p1353 or Y75_p2176

228. shikimate transport via diffusion (extracellular to periplasm)
   Shikimate [extracellular space] <=> Shikimate [periplasm]
   Genes: Y75_p0232 or Y75_p0901 or Y75_p1353 or Y75_p2176

229. selenite transport via diffusion (extracellular to periplasm)
   selenite [extracellular space] <=> selenite [periplasm]
   Genes: Y75_p1353 or Y75_p0901 or Y75_p2176 or Y75_p0232

230. SO2 transport via diffusion (extracellular to periplasm)
   sulfur dioxide [extracellular space] <=> sulfur dioxide [periplasm]
   Genes: Y75_p0232 or Y75_p0901 or Y75_p1353 or Y75_p2176

231. sulfite transport via diffusion (extracellular to periplasm)
   Sulfite [extracellular space] <=> Sulfite [periplasm]
   Genes: Y75_p0232 or Y75_p0901 or Y75_p1353 or Y75_p2176

232. sulfate transport via diffusion (extracellular to periplasm)
   Sulfate [extracellular space] <=> Sulfate [periplasm]
   Genes: Y75_p0232 or Y75_p0901 or Y75_p1353 or Y75_p2176

233. spermidine transport via diffusion (extracellular to periplasm)
   Spermidine [extracellular space] <=> Spermidine [periplasm]
   Genes: Y75_p0232 or Y75_p0901 or Y75_p1353 or Y75_p2176

234. succinate transport via diffusion (extracellular to periplasm)
   Succinate [extracellular space] <=> Succinate [periplasm]
   Genes: Y75_p0232 or Y75_p0901 or Y75_p1353 or Y75_p2176

235. sucrose transport transport via diffusion (extracellular to periplasm)
   Sucrose [extracellular space] <=> Sucrose [periplasm]
   Genes: Y75_p0232 or Y75_p0901 or Y75_p1353 or Y75_p2176

236. sulfoaceate transport via diffusion (extracellular to periplasm)
   sulfoacetate [extracellular space] <=> sulfoacetate [periplasm]
   Genes: Y75_p1353 or Y75_p2176 or Y75_p0232 or Y75_p0901

237. D-tartrate transport via diffusion (extracellular to periplasm)
   D-tartrate [extracellular space] <=> D-tartrate [periplasm]
   Genes: Y75_p1353 or Y75_p2176 or Y75_p0232 or Y75_p0901

238. Tartrate transport via diffusion (extracellular to periplasm)
   L-tartrate [extracellular space] <=> L-tartrate [periplasm]
   Genes: Y75_p0232 or Y75_p0901 or Y75_p1353 or Y75_p2176

239. taurine transport via diffusion (extracellular to periplasm)
   Taurine [extracellular space] <=> Taurine [periplasm]
   Genes: Y75_p0232 or Y75_p0901 or Y75_p1353 or Y75_p2176

240. Thiocyanate transport via diffusion (extracellular to periplasm)
   Thiocyanate [extracellular space] <=> Thiocyanate [periplasm]
   Genes: Y75_p0232 or Y75_p0901 or Y75_p1353 or Y75_p2176

241. thymidine transport via diffusion (extracellular to periplasm)
   Thymidine [extracellular space] <=> Thymidine [periplasm]
   Genes: Y75_p0232 or Y75_p0901 or Y75_p1353 or Y75_p2176

242. Thiamine transport via diffusion (extracellular to periplasm)
   Thiamin [extracellular space] <=> Thiamin [periplasm]
   Genes: Y75_p0232 or Y75_p0901 or Y75_p1353 or Y75_p2176

243. phospho-L-threonine transport via diffusion (extracellular to periplasm)
   L-Threonine O-3-phosphate [extracellular space] <=> L-Threonine O-3-phosphate [periplasm]
   Genes: Y75_p0232 or Y75_p0901 or Y75_p1353 or Y75_p2176

244. L-threonine transport via diffusion (extracellular to periplasm)
   L-Threonine [extracellular space] <=> L-Threonine [periplasm]
   Genes: Y75_p0232 or Y75_p0901 or Y75_p1353 or Y75_p2176

245. thymine transport via diffusion (extracellular to periplasm)
   Thymine [extracellular space] <=> Thymine [periplasm]
   Genes: Y75_p0901 or Y75_p1353 or Y75_p2176 or Y75_p0232

246. Trimethylamine N-oxide transport via diffusion (extracellular to periplasm)
   Trimethylamine N-oxide [extracellular space] <=> Trimethylamine N-oxide [periplasm]
   Genes: Y75_p0232 or Y75_p0901 or Y75_p1353 or Y75_p2176

247. Trimethylamine transport via diffusion (extracellular to periplasm)
   trimethylamine [extracellular space] <=> trimethylamine [periplasm]
   Genes: Y75_p0232 or Y75_p0901 or Y75_p1353 or Y75_p2176

248. trehalose transport via diffusion (extracellular to periplasm)
   Trehalose [extracellular space] <=> Trehalose [periplasm]
   Genes: Y75_p0232 or Y75_p0901 or Y75_p1353 or Y75_p2176

249. L-tryptophan transport via diffusion (extracellular to periplasm)
   L-Tryptophan [extracellular space] <=> L-Tryptophan [periplasm]
   Genes: Y75_p0232 or Y75_p0901 or Y75_p1353 or Y75_p2176

250. thiosulfate transport via diffusion (extracellular to periplasm)
   Thiosulfate [extracellular space] <=> Thiosulfate [periplasm]
   Genes: Y75_p0232 or Y75_p0901 or Y75_p1353 or Y75_p2176

251. Tetracycline transport via diffusion (extracellular to periplasm)
   tetracycline [extracellular space] <=> tetracycline [periplasm]
   Genes: Y75_p1353 or Y75_p2176 or Y75_p0901 or Y75_p0232

252. tungstate transport via diffusion (extracellular to periplasm)
   tungstate [extracellular space] <=> tungstate [periplasm]
   Genes: Y75_p2176 or Y75_p1353 or Y75_p0232 or Y75_p0901

253. tyramine transport via diffusion (extracellular to periplasm)
   Tyramine [extracellular space] <=> Tyramine [periplasm]
   Genes: Y75_p0232 or Y75_p0901 or Y75_p1353 or Y75_p2176

254. phopho-L-tyrosine transport via diffusion (extracellular to periplasm)
   Phosphotyrosine [extracellular space] <=> Phosphotyrosine [periplasm]
   Genes: Y75_p2176 or Y75_p0232 or Y75_p0901 or Y75_p1353

255. L-tyrosine transport via diffusion (extracellular to periplasm)
   L-Tyrosine [extracellular space] <=> L-Tyrosine [periplasm]
   Genes: Y75_p0232 or Y75_p0901 or Y75_p1353 or Y75_p2176

256. UDP-N-acetyl-D-glucosamine transport via diffusion (extracellular to periplasm)
   UDP-N-acetyl-D-glucosamine [extracellular space] <=> UDP-N-acetyl-D-glucosamine [periplasm]
   Genes: Y75_p0232 or Y75_p0901 or Y75_p1353 or Y75_p2176

257. UDP-N-acetyl-D-galactosamine transport via diffusion (extracellular to periplasm)
   UDP-N-acetyl-D-galactosamine [extracellular space] <=> UDP-N-acetyl-D-galactosamine [periplasm]
   Genes: Y75_p0232 or Y75_p0901 or Y75_p1353 or Y75_p2176

258. UDPgalactose transport via diffusion (extracellular to periplasm)
   UDPgalactose [extracellular space] <=> UDPgalactose [periplasm]
   Genes: Y75_p0232 or Y75_p0901 or Y75_p1353 or Y75_p2176

259. UDP-D-glucuronate transport via diffusion (extracellular to periplasm)
   UDP-D-glucuronate [extracellular space] <=> UDP-D-glucuronate [periplasm]
   Genes: Y75_p0232 or Y75_p0901 or Y75_p1353 or Y75_p2176

260. UDPglucose transport via diffusion (extracellular to periplasm)
   UDPglucose [extracellular space] <=> UDPglucose [periplasm]
   Genes: Y75_p0232 or Y75_p0901 or Y75_p1353 or Y75_p2176

261. UMP transport via diffusion (extracellular to periplasm)
   UMP [extracellular space] <=> UMP [periplasm]
   Genes: Y75_p0901 or Y75_p1353 or Y75_p2176 or Y75_p0232

262. uracil transport via diffusion (extracellular to periplasm)
   Uracil [extracellular space] <=> Uracil [periplasm]
   Genes: Y75_p0232 or Y75_p0901 or Y75_p1353 or Y75_p2176

263. Urea transport via diffusion (extracellular to periplasm)
   Urea [extracellular space] <=> Urea [periplasm]
   Genes: Y75_p0232 or Y75_p0901 or Y75_p1353 or Y75_p2176

264. L-valine transport via diffusion (extracellular to periplasm)
   L-Valine [extracellular space] <=> L-Valine [periplasm]
   Genes: Y75_p0232 or Y75_p0901 or Y75_p1353 or Y75_p2176

265. xanthine transport via diffusion (extracellular to periplasm)
   Xanthine [extracellular space] <=> Xanthine [periplasm]
   Genes: Y75_p0232 or Y75_p0901 or Y75_p1353 or Y75_p2176

266. XMP transport via diffusion (extracellular to periplasm)
   Xanthosine 5'-phosphate [extracellular space] <=> Xanthosine 5'-phosphate [periplasm]
   Genes: Y75_p0232 or Y75_p0901 or Y75_p1353 or Y75_p2176

267. xanthosine transport via diffusion (extracellular to periplasm)
   Xanthosine [extracellular space] <=> Xanthosine [periplasm]
   Genes: Y75_p0232 or Y75_p0901 or Y75_p1353 or Y75_p2176

268. L-xylulose transport via diffusion (extracellular to periplasm)
   L-Xylulose [extracellular space] <=> L-Xylulose [periplasm]
   Genes: Y75_p0232 or Y75_p0901 or Y75_p1353 or Y75_p2176

269. D-xylose transport via diffusion (extracellular to periplasm)
   D-Xylose [extracellular space] <=> D-Xylose [periplasm]
   Genes: Y75_p0232 or Y75_p0901 or Y75_p1353 or Y75_p2176

270. zinc (Zn+2) transport via diffusion (extracellular to periplasm)
   Zinc [extracellular space] <=> Zinc [periplasm]
   Genes: Y75_p0232 or Y75_p0901 or Y75_p1353 or Y75_p2176

271. D-arabinose transport via diffusion (extracellular to periplasm)
   D-Arabinose [extracellular space] <=> D-Arabinose [periplasm]
   Genes: Y75_p0232 or Y75_p0901 or Y75_p1353 or Y75_p2176

Subsystem: Transport, Outer Membrane Porin